Cardiolipin Biosynthesis CL(14:0/14:0/17:0/a-21:0) (SMP0198891)

Organism: Homo sapiens
Category: Metabolic

Summary:
Cardiolipin (CL) is an important component of the inner mitochondrial membrane where it constitutes about 20% of the total lipid composition. It is essential for the optimal function of numerous enzymes that are involved in mitochondrial energy metabolism (Wikipedia). Cardiolipin biosynthesis occurs mainly in the mitochondria, but there also exists an alternative synthesis route for CDP-diacylglycerol that takes place in the endoplasmic reticulum. This second route may supplement this pathway. All membrane-localized enzymes are coloured dark green in the image. First, dihydroxyacetone phosphate (or glycerone phosphate) from glycolysis is used by the cytosolic enzyme glycerol-3-phosphate dehydrogenase [NAD(+)] to synthesize sn-glycerol 3-phosphate. Second, the mitochondrial outer membrane enzyme glycerol-3-phosphate acyltransferase esterifies an acyl-group to the sn-1 position of sn-glycerol 3-phosphate to form 1-acyl-sn-glycerol 3-phosphate (lysophosphatidic acid or LPA). Third, the enzyme 1-acyl-sn-glycerol-3-phosphate acyltransferase converts LPA into phosphatidic acid (PA or 1,2-diacyl-sn-glycerol 3-phosphate) by esterifying an acyl-group to the sn-2 position of the glycerol backbone. PA is then transferred to the inner mitochondrial membrane to continue cardiolipin synthesis. Fourth, magnesium-dependent phosphatidate cytidylyltransferase catalyzes the conversion of PA into CDP-diacylglycerol. Fifth, CDP-diacylglycerol--glycerol-3-phosphate 3-phosphatidyltransferase synthesizes phosphatidylglycerophosphate (PGP). Sixth, phosphatidylglycerophosphatase and protein-tyrosine phosphatase dephosphorylates PGP to form phosphatidylglycerol (PG). Last, cardiolipin synthase catalyzes the synthesis of cardiolipin by transferring a phosphatidyl group from a second CDP-diacylglycerol to PG. It requires a divalent metal cation cofactor.

References:
PMID 16678169, PMID 21173190, PMID 22409430, PMID 16460752, PMID 24549054, PMID 7772607, PMID 14702039, PMID 17974005